One subsystem of iECD_1391 (pascalaldo/bigg_models_data), a genome-scale metabolic model of an organism or community that the file does not name: 246 reactions and 24 genes (part 2 of 2).

124. 2-acyl-glycerophospho-ethanolamine acyltransferase (n-C18:1)
   2-Acyl-sn-glycero-3-phosphoethanolamine (n-C18:1) + octadecenoate (n-C18:1) + ATP → AMP + phosphatidylethanolamine (dioctadec-11-enoyl, n-C18:1) + Diphosphate  (cytosol)
   Genes: ECD_02684

125. 2-acyl-glycerophospho-glycerol acyltransferase (n-C18:1)
   2-Acyl-sn-glycero-3-phosphoglycerol (n-C18:1) + octadecenoate (n-C18:1) + ATP → AMP + Diphosphate + Phosphatidylglycerol (dioctadec-11-enoyl, n-C18:1)  (cytosol)
   Genes: ECD_02684

126. aldose reductase (acetol)
   NADH + H+ + Acetol → NAD+ + (R)-Propane-1,2-diol  (cytosol)
   Genes: ECD_03831

127. Glycerophosphodiester phosphodiesterase (Glycerophosphocholine), EC 3.1.4.2, 3.1.4.46
   H2O + sn-Glycero-3-phosphocholine → H+ + Glycerol 3-phosphate + Choline  (cytosol)
   Genes: ECD_03298

128. Glycerophosphodiester phosphodiesterase (Glycerophosphocholine), EC 3.1.4.2, 3.1.4.46
   sn-Glycero-3-phosphocholine + H2O → H+ + Glycerol 3-phosphate + Choline  (periplasm)
   Genes: ECD_02165

129. Glycerophosphodiester phosphodiesterase (Glycerophosphoserine), EC 3.1.4.46
   H2O + Glycerophosphoserine → H+ + Glycerol 3-phosphate + L-Serine  (cytosol)
   Genes: ECD_03298

130. Glycerophosphodiester phosphodiesterase (Glycerophosphoserine), EC 3.1.4.46
   Glycerophosphoserine + H2O → L-Serine + Glycerol 3-phosphate + H+  (periplasm)
   Genes: ECD_02165

131. Glycerophosphodiester phosphodiesterase (Glycerophosphoinositol), EC 3.1.4.44
   sn-Glycero-3-phospho-1-inositol + H2O → myo-Inositol + H+ + Glycerol 3-phosphate  (cytosol)
   Genes: ECD_03298

132. Glycerophosphodiester phosphodiesterase (Glycerophosphoinositol), EC 3.1.4.44
   sn-Glycero-3-phospho-1-inositol + H2O → myo-Inositol + H+ + Glycerol 3-phosphate  (periplasm)
   Genes: ECD_02165

133. Lysophospholipase L2 (2-acylglycerophosphotidate, n-C12:0), EC 3.1.1.5
   H2O + 2-dodecanoyl-sn-glycerol 3-phosphate → 2 H+ + Dodecanoate (n-C12:0) + Glycerol 3-phosphate  (cytosol)
   Genes: ECD_03704

134. Lysophospholipase L2 (2-acylglycerophosphotidate, n-C14:0), EC 3.1.1.5
   H2O + 2-tetradecanoyl-sn-glycerol 3-phosphate → tetradecanoate (n-C14:0) + 2 H+ + Glycerol 3-phosphate  (cytosol)
   Genes: ECD_03704

135. Lysophospholipase L2 (2-acylglycerophosphotidate, n-C14:1), EC 3.1.1.5
   H2O + 2-tetradec-7-enoyl-sn-glycerol 3-phosphate → 2 H+ + Glycerol 3-phosphate + tetradecenoate (n-C14:1)  (cytosol)
   Genes: ECD_03704

136. Lysophospholipase L2 (2-acylglycerophosphotidate, n-C16:0), EC 3.1.1.5
   2-hexadecanoyl-sn-glycerol 3-phosphate + H2O → 2 H+ + Hexadecanoate (n-C16:0) + Glycerol 3-phosphate  (cytosol)
   Genes: ECD_03704

137. Lysophospholipase L2 (2-acylglycerophosphotidate, n-C16:1)
   2-hexadec-9-enoyl-sn-glycerol 3-phosphate + H2O → Hexadecenoate (n-C16:1) + 2 H+ + Glycerol 3-phosphate  (cytosol)
   Genes: ECD_03704

138. Lysophospholipase L2 (2-acylglycerophosphotidate, n-C18:0), EC 3.1.1.5
   H2O + 2-octadecanoyl-sn-glycerol 3-phosphate → 2 H+ + Glycerol 3-phosphate + octadecanoate (n-C18:0)  (cytosol)
   Genes: ECD_03704

139. Lysophospholipase L2 (2-acylglycerophosphotidate, n-C18:1)
   H2O + 2-octadec-11-enoyl-sn-glycerol 3-phosphate → octadecenoate (n-C18:1) + Glycerol 3-phosphate + 2 H+  (cytosol)
   Genes: ECD_03704

140. Lysophospholipase L2 (2-acylglycerophosphoethanolamine, n-C12:0)
   H2O + 2-Acyl-sn-glycero-3-phosphoethanolamine (n-C12:0) → H+ + Dodecanoate (n-C12:0) + sn-Glycero-3-phosphoethanolamine  (cytosol)
   Genes: ECD_03704

141. Lysophospholipase L2 (2-acylglycerophosphoethanolamine, n-C14:0)
   H2O + 2-Acyl-sn-glycero-3-phosphoethanolamine (n-C14:0) → tetradecanoate (n-C14:0) + H+ + sn-Glycero-3-phosphoethanolamine  (cytosol)
   Genes: ECD_03704

142. Lysophospholipase L2 (2-acylglycerophosphoethanolamine, n-C14:1)
   H2O + 2-Acyl-sn-glycero-3-phosphoethanolamine (n-C14:1) → H+ + sn-Glycero-3-phosphoethanolamine + tetradecenoate (n-C14:1)  (cytosol)
   Genes: ECD_03704

143. Lysophospholipase L2 (2-acylglycerophosphoethanolamine, n-C16:0), EC 3.1.1.5
   H2O + 2-Acyl-sn-glycero-3-phosphoethanolamine (n-C16:0) → H+ + Hexadecanoate (n-C16:0) + sn-Glycero-3-phosphoethanolamine  (cytosol)
   Genes: ECD_03704

144. Lysophospholipase L2 (2-acylglycerophosphoethanolamine, n-C16:1)
   H2O + 2-Acyl-sn-glycero-3-phosphoethanolamine (n-C16:1) → Hexadecenoate (n-C16:1) + H+ + sn-Glycero-3-phosphoethanolamine  (cytosol)
   Genes: ECD_03704

145. Lysophospholipase L2 (2-acylglycerophosphoethanolamine, n-C18:0), EC 3.1.1.5
   H2O + 2-Acyl-sn-glycero-3-phosphoethanolamine (n-C18:0) → H+ + sn-Glycero-3-phosphoethanolamine + octadecanoate (n-C18:0)  (cytosol)
   Genes: ECD_03704

146. Lysophospholipase L2 (2-acylglycerophosphoethanolamine, n-C18:1)
   2-Acyl-sn-glycero-3-phosphoethanolamine (n-C18:1) + H2O → H+ + octadecenoate (n-C18:1) + sn-Glycero-3-phosphoethanolamine  (cytosol)
   Genes: ECD_03704

147. Lysophospholipase L2 (2-acylglycerophosphoglycerol, n-C12:0)
   H2O + 2-Acyl-sn-glycero-3-phosphoglycerol (n-C12:0) → Glycerophosphoglycerol + H+ + Dodecanoate (n-C12:0)  (cytosol)
   Genes: ECD_03704

148. Lysophospholipase L2 (2-acylglycerophosphoglycerol, n-C14:0)
   H2O + 2-Acyl-sn-glycero-3-phosphoglycerol (n-C14:0) → tetradecanoate (n-C14:0) + Glycerophosphoglycerol + H+  (cytosol)
   Genes: ECD_03704

149. Lysophospholipase L2 (2-acylglycerophosphoglycerol, n-C14:1)
   H2O + 2-Acyl-sn-glycero-3-phosphoglycerol (n-C14:1) → Glycerophosphoglycerol + H+ + tetradecenoate (n-C14:1)  (cytosol)
   Genes: ECD_03704

150. Lysophospholipase L2 (2-acylglycerophosphoglycerol, n-C16:0)
   H2O + 2-Acyl-sn-glycero-3-phosphoglycerol (n-C16:0) → Glycerophosphoglycerol + H+ + Hexadecanoate (n-C16:0)  (cytosol)
   Genes: ECD_03704

151. Lysophospholipase L2 (2-acylglycerophosphoglycerol, n-C16:1)
   H2O + 2-Acyl-sn-glycero-3-phosphoglycerol (n-C16:1) → Glycerophosphoglycerol + H+ + Hexadecenoate (n-C16:1)  (cytosol)
   Genes: ECD_03704

152. Lysophospholipase L2 (2-acylglycerophosphoglycerol, n-C18:0)
   H2O + 2-Acyl-sn-glycero-3-phosphoglycerol (n-C18:0) → Glycerophosphoglycerol + H+ + octadecanoate (n-C18:0)  (cytosol)
   Genes: ECD_03704

153. Lysophospholipase L2 (2-acylglycerophosphoglycerol, n-C18:1)
   2-Acyl-sn-glycero-3-phosphoglycerol (n-C18:1) + H2O → Glycerophosphoglycerol + octadecenoate (n-C18:1) + H+  (cytosol)
   Genes: ECD_03704

154. phosphatidylglycerol phosphate phosphatase (periplasm, n-C14:0), EC 3.1.3.27
   Phosphatidylglycerophosphate (didodecanoyl, n-C12:0) + H2O → Phosphate + Phosphatidylglycerol (didodecanoyl, n-C12:0)  (periplasm)
   Genes: ECD_00366 or ECD_01255

155. cardiolipin synthase (periplasmic, n-C12:0)
   2 Phosphatidylglycerol (didodecanoyl, n-C12:0) ⇌ Glycerol + cardiolipin (tetradodecanoyl, n-C12:0)  (periplasm)
   Genes: ECD_00756 or ECD_01223

156. cardiolipin hydrolase (periplasm, n-C12:0)
   cardiolipin (tetradodecanoyl, n-C12:0) + H2O → 1,2-didodecanoyl-sn-glycerol 3-phosphate + H+ + Phosphatidylglycerol (didodecanoyl, n-C12:0)  (periplasm)

157. Phosphatidate phosphatase (periplasmic, n-C12:0)
   1,2-didodecanoyl-sn-glycerol 3-phosphate + H2O → 1,2-Diacyl-sn-glycerol (didodecanoyl, n-C12:0) + Phosphate  (periplasm)
   Genes: ECD_01255

158. Phospholipase A1 (phosphatidate, n-C12:0) (periplasm), EC 3.1.1.32
   1,2-didodecanoyl-sn-glycerol 3-phosphate + H2O → 2-dodecanoyl-sn-glycerol 3-phosphate + Dodecanoate (n-C12:0)  (periplasm)
   Genes: ECD_03700

159. Phospholipase A2 (phosphatidate, n-C12:0) (periplasm), EC 3.1.1.4
   1,2-didodecanoyl-sn-glycerol 3-phosphate + H2O → H+ + 1-dodecanoyl-sn-glycerol 3-phosphate + Dodecanoate (n-C12:0)  (periplasm)
   Genes: ECD_03700

160. Lysophospholipase L1 (2-acylglycerophosphotidate, n-C12:0) (periplasm), EC 3.1.1.5
   H2O + 1-dodecanoyl-sn-glycerol 3-phosphate → Glycerol 3-phosphate + H+ + Dodecanoate (n-C12:0)  (periplasm)
   Genes: ECD_00445

161. Phospholipase A1 (phosphatidylglycerol, n-C12:0) (periplasm)
   H2O + Phosphatidylglycerol (didodecanoyl, n-C12:0) → H+ + 2-Acyl-sn-glycero-3-phosphoglycerol (n-C12:0) + Dodecanoate (n-C12:0)  (periplasm)
   Genes: ECD_03700

162. Phospholipase A2 (phosphatidylglycerol, n-C12:0) (periplasm)
   H2O + Phosphatidylglycerol (didodecanoyl, n-C12:0) → 1-Acyl-sn-glycero-3-phosphoglycerol (n-C12:0) + H+ + Dodecanoate (n-C12:0)  (periplasm)
   Genes: ECD_03700

163. Lysophospholipase L1 (2-acylglycerophosphoglycerol, n-C12:0) (periplasm)
   1-Acyl-sn-glycero-3-phosphoglycerol (n-C12:0) + H2O → H+ + Dodecanoate (n-C12:0) + Glycerophosphoglycerol  (periplasm)
   Genes: ECD_00445

164. Glycerophosphodiester phosphodiesterase (Glycerophosphoglycerol), EC 3.1.4.46
   H2O + Glycerophosphoglycerol → H+ + Glycerol + Glycerol 3-phosphate  (periplasm)
   Genes: ECD_02165

165. cardiolipin synthase (periplasmic, n-C14:0)
   2 Phosphatidylglycerol (ditetradecanoyl, n-C14:0) ⇌ Glycerol + cardiolipin (tetratetradecanoyl, n-C14:0)  (periplasm)
   Genes: ECD_01223 or ECD_00756

166. cardiolipin hydrolase (periplasm, n-C14:0)
   H2O + cardiolipin (tetratetradecanoyl, n-C14:0) → H+ + Phosphatidylglycerol (ditetradecanoyl, n-C14:0) + 1,2-ditetradecanoyl-sn-glycerol 3-phosphate  (periplasm)

167. Phosphatidate phosphatase (periplasmic, n-C14:0)
   H2O + 1,2-ditetradecanoyl-sn-glycerol 3-phosphate → 1,2-Diacyl-sn-glycerol (ditetradecanoyl, n-C14:0) + Phosphate  (periplasm)
   Genes: ECD_01255

168. Phospholipase A1 (phosphatidate, n-C14:0) (periplasm), EC 3.1.1.32
   H2O + 1,2-ditetradecanoyl-sn-glycerol 3-phosphate → 2-tetradecanoyl-sn-glycerol 3-phosphate + tetradecanoate (n-C14:0)  (periplasm)
   Genes: ECD_03700

169. Phospholipase A2 (phosphatidate, n-C14:0) (periplasm), EC 3.1.1.4
   H2O + 1,2-ditetradecanoyl-sn-glycerol 3-phosphate → H+ + tetradecanoate (n-C14:0) + 1-tetradecanoyl-sn-glycerol 3-phosphate  (periplasm)
   Genes: ECD_03700

170. Lysophospholipase L1 (2-acylglycerophosphotidate, n-C14:0) (periplasm), EC 3.1.1.5
   H2O + 1-tetradecanoyl-sn-glycerol 3-phosphate → H+ + Glycerol 3-phosphate + tetradecanoate (n-C14:0)  (periplasm)
   Genes: ECD_00445

171. Phospholipase A1 (phosphatidylglycerol, n-C14:0) (periplasm)
   H2O + Phosphatidylglycerol (ditetradecanoyl, n-C14:0) → 2-Acyl-sn-glycero-3-phosphoglycerol (n-C14:0) + H+ + tetradecanoate (n-C14:0)  (periplasm)
   Genes: ECD_03700

172. Phospholipase A2 (phosphatidylglycerol, n-C14:0) (periplasm)
   H2O + Phosphatidylglycerol (ditetradecanoyl, n-C14:0) → 1-Acyl-sn-glycero-3-phosphoglycerol (n-C14:0) + H+ + tetradecanoate (n-C14:0)  (periplasm)
   Genes: ECD_03700

173. Lysophospholipase L1 (2-acylglycerophosphoglycerol, n-C14:0) (periplasm)
   1-Acyl-sn-glycero-3-phosphoglycerol (n-C14:0) + H2O → H+ + tetradecanoate (n-C14:0) + Glycerophosphoglycerol  (periplasm)
   Genes: ECD_00445

174. cardiolipin synthase (periplasmic, n-C14:1)
   2 Phosphatidylglycerol (ditetradec-7-enoyl, n-C14:1) ⇌ Glycerol + cardiolipin (tetratetradec-7-enoyl, n-C14:1)  (periplasm)
   Genes: ECD_00756 or ECD_01223

175. cardiolipin hydrolase (periplasm, n-C14:1)
   H2O + cardiolipin (tetratetradec-7-enoyl, n-C14:1) → 1,2-ditetradec-7-enoyl-sn-glycerol 3-phosphate + H+ + Phosphatidylglycerol (ditetradec-7-enoyl, n-C14:1)  (periplasm)

176. Phosphatidate phosphatase (periplasmic, n-C14:1)
   1,2-ditetradec-7-enoyl-sn-glycerol 3-phosphate + H2O → Phosphate + 1,2-Diacyl-sn-glycerol (ditetradec-7-enoyl, n-C14:1)  (periplasm)
   Genes: ECD_01255

177. Phospholipase A1 (phosphatidate, n-C14:1) (periplasm), EC 3.1.1.32
   1,2-ditetradec-7-enoyl-sn-glycerol 3-phosphate + H2O → tetradecenoate (n-C14:1) + 2-tetradec-7-enoyl-sn-glycerol 3-phosphate  (periplasm)
   Genes: ECD_03700

178. Phospholipase A2 (phosphatidate, n-C14:1) (periplasm), EC 3.1.1.4
   1,2-ditetradec-7-enoyl-sn-glycerol 3-phosphate + H2O → tetradecenoate (n-C14:1) + H+ + 1-tetradec-7-enoyl-sn-glycerol 3-phosphate  (periplasm)
   Genes: ECD_03700

179. Lysophospholipase L1 (2-acylglycerophosphotidate, n-C14:1) (periplasm), EC 3.1.1.5
   1-tetradec-7-enoyl-sn-glycerol 3-phosphate + H2O → H+ + tetradecenoate (n-C14:1) + Glycerol 3-phosphate  (periplasm)
   Genes: ECD_00445

180. Phospholipase A1 (phosphatidylglycerol, n-C14:1) (periplasm)
   H2O + Phosphatidylglycerol (ditetradec-7-enoyl, n-C14:1) → tetradecenoate (n-C14:1) + H+ + 2-Acyl-sn-glycero-3-phosphoglycerol (n-C14:1)  (periplasm)
   Genes: ECD_03700

181. Phospholipase A2 (phosphatidylglycerol, n-C14:1) (periplasm)
   H2O + Phosphatidylglycerol (ditetradec-7-enoyl, n-C14:1) → tetradecenoate (n-C14:1) + H+ + 1-Acyl-sn-glycero-3-phosphoglycerol (n-C14:1)  (periplasm)
   Genes: ECD_03700

182. Lysophospholipase L1 (2-acylglycerophosphoglycerol, n-C14:1) (periplasm)
   H2O + 1-Acyl-sn-glycero-3-phosphoglycerol (n-C14:1) → tetradecenoate (n-C14:1) + H+ + Glycerophosphoglycerol  (periplasm)
   Genes: ECD_00445

183. cardiolipin synthase (periplasmic, n-C16:0)
   2 Phosphatidylglycerol (dihexadecanoyl, n-C16:0) ⇌ cardiolipin (tetrahexadecanoyl, n-C16:0) + Glycerol  (periplasm)
   Genes: ECD_00756 or ECD_01223

184. cardiolipin hydrolase (periplasm, n-C16:0)
   H2O + cardiolipin (tetrahexadecanoyl, n-C16:0) → 1,2-dihexadecanoyl-sn-glycerol 3-phosphate + Phosphatidylglycerol (dihexadecanoyl, n-C16:0) + H+  (periplasm)

185. Phosphatidate phosphatase (periplasmic, n-C16:0), EC 3.1.3.4
   1,2-dihexadecanoyl-sn-glycerol 3-phosphate + H2O → 1,2-Diacyl-sn-glycerol (dihexadecanoyl, n-C16:0) + Phosphate  (periplasm)
   Genes: ECD_01255

186. Phospholipase A1 (phosphatidate, n-C16:0) (periplasm), EC 3.1.1.32
   1,2-dihexadecanoyl-sn-glycerol 3-phosphate + H2O → 2-hexadecanoyl-sn-glycerol 3-phosphate + Hexadecanoate (n-C16:0)  (periplasm)
   Genes: ECD_03700

187. Phospholipase A2 (phosphatidate, n-C16:0) (periplasm), EC 3.1.1.4
   1,2-dihexadecanoyl-sn-glycerol 3-phosphate + H2O → H+ + Hexadecanoate (n-C16:0) + 1-hexadecanoyl-sn-glycerol 3-phosphate  (periplasm)
   Genes: ECD_03700

188. Lysophospholipase L1 (2-acylglycerophosphotidate, n-C16:0) (periplasm), EC 3.1.1.5
   H2O + 1-hexadecanoyl-sn-glycerol 3-phosphate → H+ + Hexadecanoate (n-C16:0) + Glycerol 3-phosphate  (periplasm)
   Genes: ECD_00445

189. Phospholipase A1 (phosphatidylglycerol, n-C16:0) (periplasm)
   Phosphatidylglycerol (dihexadecanoyl, n-C16:0) + H2O → H+ + Hexadecanoate (n-C16:0) + 2-Acyl-sn-glycero-3-phosphoglycerol (n-C16:0)  (periplasm)
   Genes: ECD_03700

190. Phospholipase A2 (phosphatidylglycerol, n-C16:0) (periplasm)
   Phosphatidylglycerol (dihexadecanoyl, n-C16:0) + H2O → H+ + Hexadecanoate (n-C16:0) + 1-Acyl-sn-glycero-3-phosphoglycerol (n-C16:0)  (periplasm)
   Genes: ECD_03700

191. Lysophospholipase L1 (2-acylglycerophosphoglycerol, n-C16:0) (periplasm)
   1-Acyl-sn-glycero-3-phosphoglycerol (n-C16:0) + H2O → Hexadecanoate (n-C16:0) + H+ + Glycerophosphoglycerol  (periplasm)
   Genes: ECD_00445

192. cardiolipin synthase (periplasmic, n-C16:1)
   2 Phosphatidylglycerol (dihexadec-9-enoyl, n-C16:1) ⇌ Glycerol + cardiolipin (tetrahexadec-9-enoyl, n-C16:1)  (periplasm)
   Genes: ECD_01223 or ECD_00756

193. cardiolipin hydrolase (periplasm, n-C16:1)
   H2O + cardiolipin (tetrahexadec-9-enoyl, n-C16:1) → 1,2-dihexadec-9-enoyl-sn-glycerol 3-phosphate + H+ + Phosphatidylglycerol (dihexadec-9-enoyl, n-C16:1)  (periplasm)

194. Phosphatidate phosphatase (periplasmic, n-C16:1)
   1,2-dihexadec-9-enoyl-sn-glycerol 3-phosphate + H2O → Phosphate + 1,2-Diacyl-sn-glycerol (dihexadec-9-enoyl, n-C16:1)  (periplasm)
   Genes: ECD_01255

195. Phospholipase A1 (phosphatidate, n-C16:1) (periplasm)
   1,2-dihexadec-9-enoyl-sn-glycerol 3-phosphate + H2O → Hexadecenoate (n-C16:1) + 2-hexadec-9-enoyl-sn-glycerol 3-phosphate  (periplasm)
   Genes: ECD_03700

196. Phospholipase A2 (phosphatidate, n-C16:1) (periplasm)
   1,2-dihexadec-9-enoyl-sn-glycerol 3-phosphate + H2O → Hexadecenoate (n-C16:1) + H+ + 1-hexadec-9-enoyl-sn-glycerol 3-phosphate  (periplasm)
   Genes: ECD_03700

197. Lysophospholipase L1 (2-acylglycerophosphotidate, n-C16:1) (periplasm)
   H2O + 1-hexadec-9-enoyl-sn-glycerol 3-phosphate → Hexadecenoate (n-C16:1) + H+ + Glycerol 3-phosphate  (periplasm)
   Genes: ECD_00445

198. Phospholipase A1 (phosphatidylglycerol, n-C16:1) (periplasm)
   Phosphatidylglycerol (dihexadec-9-enoyl, n-C16:1) + H2O → Hexadecenoate (n-C16:1) + H+ + 2-Acyl-sn-glycero-3-phosphoglycerol (n-C16:1)  (periplasm)
   Genes: ECD_03700

199. Phospholipase A2 (phosphatidylglycerol, n-C16:1) (periplasm)
   Phosphatidylglycerol (dihexadec-9-enoyl, n-C16:1) + H2O → Hexadecenoate (n-C16:1) + 1-Acyl-sn-glycero-3-phosphoglycerol (n-C16:1) + H+  (periplasm)
   Genes: ECD_03700

200. Lysophospholipase L1 (2-acylglycerophosphoglycerol, n-C16:1) (periplasm)
   1-Acyl-sn-glycero-3-phosphoglycerol (n-C16:1) + H2O → Hexadecenoate (n-C16:1) + H+ + Glycerophosphoglycerol  (periplasm)
   Genes: ECD_00445

201. cardiolipin synthase (periplasmic, n-C18:0)
   2 Phosphatidylglycerol (dioctadecanoyl, n-C18:0) ⇌ cardiolipin (tetraoctadecanoyl, n-C18:0) + Glycerol  (periplasm)
   Genes: ECD_00756 or ECD_01223

202. cardiolipin hydrolase (periplasm, n-C18:0)
   cardiolipin (tetraoctadecanoyl, n-C18:0) + H2O → H+ + Phosphatidylglycerol (dioctadecanoyl, n-C18:0) + 1,2-dioctadecanoyl-sn-glycerol 3-phosphate  (periplasm)

203. Phosphatidate phosphatase (periplasmic, n-C18:0)
   H2O + 1,2-dioctadecanoyl-sn-glycerol 3-phosphate → Phosphate + 1,2-Diacyl-sn-glycerol (dioctadecanoyl, n-C18:0)  (periplasm)
   Genes: ECD_01255

204. Phospholipase A1 (phosphatidate, n-C18:0) (periplasm), EC 3.1.1.32
   H2O + 1,2-dioctadecanoyl-sn-glycerol 3-phosphate → 2-octadecanoyl-sn-glycerol 3-phosphate + octadecanoate (n-C18:0)  (periplasm)
   Genes: ECD_03700

205. Phospholipase A2 (phosphatidate, n-C18:0) (periplasm), EC 3.1.1.4
   H2O + 1,2-dioctadecanoyl-sn-glycerol 3-phosphate → octadecanoate (n-C18:0) + H+ + 1-octadecanoyl-sn-glycerol 3-phosphate  (periplasm)
   Genes: ECD_03700

206. Lysophospholipase L1 (2-acylglycerophosphotidate, n-C18:0) (periplasm), EC 3.1.1.5
   1-octadecanoyl-sn-glycerol 3-phosphate + H2O → octadecanoate (n-C18:0) + H+ + Glycerol 3-phosphate  (periplasm)
   Genes: ECD_00445

207. Phospholipase A1 (phosphatidylglycerol, n-C18:0) (periplasm)
   H2O + Phosphatidylglycerol (dioctadecanoyl, n-C18:0) → octadecanoate (n-C18:0) + H+ + 2-Acyl-sn-glycero-3-phosphoglycerol (n-C18:0)  (periplasm)
   Genes: ECD_03700

208. Phospholipase A2 (phosphatidylglycerol, n-C18:0) (periplasm)
   H2O + Phosphatidylglycerol (dioctadecanoyl, n-C18:0) → 1-Acyl-sn-glycero-3-phosphoglycerol (n-C18:0) + octadecanoate (n-C18:0) + H+  (periplasm)
   Genes: ECD_03700

209. Lysophospholipase L1 (2-acylglycerophosphoglycerol, n-C18:0) (periplasm)
   1-Acyl-sn-glycero-3-phosphoglycerol (n-C18:0) + H2O → octadecanoate (n-C18:0) + H+ + Glycerophosphoglycerol  (periplasm)
   Genes: ECD_00445

210. cardiolipin synthase (periplasmic, n-C18:1)
   2 Phosphatidylglycerol (dioctadec-11-enoyl, n-C18:1) ⇌ Glycerol + cardiolipin (tetraoctadec-11-enoyl, n-C18:1)  (periplasm)
   Genes: ECD_00756 or ECD_01223

211. cardiolipin hydrolase (periplasm, n-C18:1)
   cardiolipin (tetraoctadec-11-enoyl, n-C18:1) + H2O → 1,2-dioctadec-11-enoyl-sn-glycerol 3-phosphate + Phosphatidylglycerol (dioctadec-11-enoyl, n-C18:1) + H+  (periplasm)

212. Phosphatidate phosphatase (periplasmic, n-C18:1)
   1,2-dioctadec-11-enoyl-sn-glycerol 3-phosphate + H2O → Phosphate + 1,2-Diacyl-sn-glycerol (dioctadec-11-enoyl, n-C18:1)  (periplasm)
   Genes: ECD_01255

213. Phospholipase A1 (phosphatidate, n-C18:1) (periplasm)
   1,2-dioctadec-11-enoyl-sn-glycerol 3-phosphate + H2O → 2-octadec-11-enoyl-sn-glycerol 3-phosphate + octadecenoate (n-C18:1)  (periplasm)
   Genes: ECD_03700

214. Phospholipase A2 (phosphatidate, n-C18:1) (periplasm)
   1,2-dioctadec-11-enoyl-sn-glycerol 3-phosphate + H2O → H+ + 1-octadec-11-enoyl-sn-glycerol 3-phosphate + octadecenoate (n-C18:1)  (periplasm)
   Genes: ECD_03700

215. Lysophospholipase L1 (2-acylglycerophosphotidate, n-C18:1) (periplasm)
   1-octadec-11-enoyl-sn-glycerol 3-phosphate + H2O → Glycerol 3-phosphate + H+ + octadecenoate (n-C18:1)  (periplasm)
   Genes: ECD_00445

216. Phospholipase A1 (phosphatidylglycerol, n-C18:1) (periplasm)
   Phosphatidylglycerol (dioctadec-11-enoyl, n-C18:1) + H2O → H+ + 2-Acyl-sn-glycero-3-phosphoglycerol (n-C18:1) + octadecenoate (n-C18:1)  (periplasm)
   Genes: ECD_03700

217. Phospholipase A2 (phosphatidylglycerol, n-C18:1) (periplasm)
   Phosphatidylglycerol (dioctadec-11-enoyl, n-C18:1) + H2O → H+ + 1-Acyl-sn-glycero-3-phosphoglycerol (n-C18:1) + octadecenoate (n-C18:1)  (periplasm)
   Genes: ECD_03700

218. Lysophospholipase L1 (2-acylglycerophosphoglycerol, n-C18:1) (periplasm)
   1-Acyl-sn-glycero-3-phosphoglycerol (n-C18:1) + H2O → H+ + octadecenoate (n-C18:1) + Glycerophosphoglycerol  (periplasm)
   Genes: ECD_00445

219. phosphatidylglycerol phosphate phosphatase (periplasm, n-C14:0)
   H2O + Phosphatidylglycerophosphate (ditetradecanoyl, n-C14:0) → Phosphatidylglycerol (ditetradecanoyl, n-C14:0) + Phosphate  (periplasm)
   Genes: ECD_00366 or ECD_01255

220. phosphatidylglycerol phosphate phosphatase (periplasm, n-C14:1)
   Phosphatidylglycerophosphate (ditetradec-7-enoyl, n-C14:1) + H2O → Phosphate + Phosphatidylglycerol (ditetradec-7-enoyl, n-C14:1)  (periplasm)
   Genes: ECD_00366 or ECD_01255

221. phosphatidylglycerol phosphate phosphatase (periplasm, n-C16:0), EC 3.1.3.27
   Phosphatidylglycerophosphate (dihexadecanoyl, n-C16:0) + H2O → Phosphatidylglycerol (dihexadecanoyl, n-C16:0) + Phosphate  (periplasm)
   Genes: ECD_00366 or ECD_01255

222. phosphatidylglycerol phosphate phosphatase (periplasm, n-C16:1), EC 3.1.3.27
   H2O + Phosphatidylglycerophosphate (dihexadec-9-enoyl, n-C16:1) → Phosphatidylglycerol (dihexadec-9-enoyl, n-C16:1) + Phosphate  (periplasm)
   Genes: ECD_00366 or ECD_01255

223. phosphatidylglycerol phosphate phosphatase (periplasm, n-C18:0), EC 3.1.3.27
   Phosphatidylglycerophosphate (dioctadecanoyl, n-C18:0) + H2O → Phosphate + Phosphatidylglycerol (dioctadecanoyl, n-C18:0)  (periplasm)
   Genes: ECD_00366 or ECD_01255

224. phosphatidylglycerol phosphate phosphatase (periplasm, n-C18:1), EC 3.1.3.27
   Phosphatidylglycerophosphate (dioctadec-11-enoyl, n-C18:1) + H2O → Phosphatidylglycerol (dioctadec-11-enoyl, n-C18:1) + Phosphate  (periplasm)
   Genes: ECD_00366 or ECD_01255

225. Phospholipase A1 (phosphatidylethanolamine, n-C12:0) (periplasm)
   phosphatidylethanolamine (didodecanoyl, n-C12:0) + H2O → H+ + 2-Acyl-sn-glycero-3-phosphoethanolamine (n-C12:0) + Dodecanoate (n-C12:0)  (periplasm)
   Genes: ECD_03700

226. Phospholipase A1 (phosphatidylethanolamine, n-C14:0) (periplasm)
   phosphatidylethanolamine (ditetradecanoyl, n-C14:0) + H2O → 2-Acyl-sn-glycero-3-phosphoethanolamine (n-C14:0) + H+ + tetradecanoate (n-C14:0)  (periplasm)
   Genes: ECD_03700

227. Phospholipase A1 (phosphatidylethanolamine, n-C14:1) (periplasm)
   H2O + phosphatidylethanolamine (ditetradec-7-enoyl, n-C14:1) → tetradecenoate (n-C14:1) + H+ + 2-Acyl-sn-glycero-3-phosphoethanolamine (n-C14:1)  (periplasm)
   Genes: ECD_03700

228. Phospholipase A1 (phosphatidylethanolamine, n-C16:0) (periplasm), EC 3.1.1.32
   H2O + phosphatidylethanolamine (dihexadecanoyl, n-C16:0) → H+ + Hexadecanoate (n-C16:0) + 2-Acyl-sn-glycero-3-phosphoethanolamine (n-C16:0)  (periplasm)
   Genes: ECD_03700

229. Phospholipase A1 (phosphatidylethanolamine, n-C16:1) (periplasm)
   H2O + phosphatidylethanolamine (dihexadec-9enoyl, n-C16:1) → Hexadecenoate (n-C16:1) + H+ + 2-Acyl-sn-glycero-3-phosphoethanolamine (n-C16:1)  (periplasm)
   Genes: ECD_03700

230. Phospholipase A1 (phosphatidylethanolamine, n-C18:0) (periplasm), EC 3.1.1.32
   phosphatidylethanolamine (dioctadecanoyl, n-C18:0) + H2O → octadecanoate (n-C18:0) + H+ + 2-Acyl-sn-glycero-3-phosphoethanolamine (n-C18:0)  (periplasm)
   Genes: ECD_03700

231. Phospholipase A1 (phosphatidylethanolamine, n-C18:1) (periplasm)
   H2O + phosphatidylethanolamine (dioctadec-11-enoyl, n-C18:1) → H+ + 2-Acyl-sn-glycero-3-phosphoethanolamine (n-C18:1) + octadecenoate (n-C18:1)  (periplasm)
   Genes: ECD_03700

232. Phospholipase A2 (phosphatidylethanolamine, n-C12:0) (periplasm)
   phosphatidylethanolamine (didodecanoyl, n-C12:0) + H2O → 1-Acyl-sn-glycero-3-phosphoethanolamine (n-C12:0) + H+ + Dodecanoate (n-C12:0)  (periplasm)
   Genes: ECD_03700

233. Lysophospholipase L1 (2-acylglycerophosphoethanolamine, n-C12:0) (periplasm)
   1-Acyl-sn-glycero-3-phosphoethanolamine (n-C12:0) + H2O → H+ + sn-Glycero-3-phosphoethanolamine + Dodecanoate (n-C12:0)  (periplasm)
   Genes: ECD_00445

234. Glycerophosphodiester phosphodiesterase (Glycerophosphoethanolamine), EC 3.1.4.2, 3.1.4.46
   sn-Glycero-3-phosphoethanolamine + H2O → H+ + Ethanolamine + Glycerol 3-phosphate  (periplasm)
   Genes: ECD_02165

235. Phospholipase A2 (phosphatidylethanolamine, n-C14:0) (periplasm)
   phosphatidylethanolamine (ditetradecanoyl, n-C14:0) + H2O → 1-Acyl-sn-glycero-3-phosphoethanolamine (n-C14:0) + H+ + tetradecanoate (n-C14:0)  (periplasm)
   Genes: ECD_03700

236. Lysophospholipase L1 (2-acylglycerophosphoethanolamine, n-C14:0) (periplasm)
   H2O + 1-Acyl-sn-glycero-3-phosphoethanolamine (n-C14:0) → H+ + sn-Glycero-3-phosphoethanolamine + tetradecanoate (n-C14:0)  (periplasm)
   Genes: ECD_00445

237. Phospholipase A2 (phosphatidylethanolamine, n-C14:1) (periplasm)
   H2O + phosphatidylethanolamine (ditetradec-7-enoyl, n-C14:1) → tetradecenoate (n-C14:1) + 1-Acyl-sn-glycero-3-phosphoethanolamine (n-C14:1) + H+  (periplasm)
   Genes: ECD_03700

238. Lysophospholipase L1 (2-acylglycerophosphoethanolamine, n-C14:1) (periplasm)
   1-Acyl-sn-glycero-3-phosphoethanolamine (n-C14:1) + H2O → tetradecenoate (n-C14:1) + H+ + sn-Glycero-3-phosphoethanolamine  (periplasm)
   Genes: ECD_00445

239. Phospholipase A2 (phosphatidylethanolamine, n-C16:0) (periplasm)
   H2O + phosphatidylethanolamine (dihexadecanoyl, n-C16:0) → 1-Acyl-sn-glycero-3-phosphoethanolamine (n-C16:0) + H+ + Hexadecanoate (n-C16:0)  (periplasm)
   Genes: ECD_03700

240. Lysophospholipase L1 (2-acylglycerophosphoethanolamine, n-C16:0) (periplasm)
   1-Acyl-sn-glycero-3-phosphoethanolamine (n-C16:0) + H2O → H+ + Hexadecanoate (n-C16:0) + sn-Glycero-3-phosphoethanolamine  (periplasm)
   Genes: ECD_00445

241. Phospholipase A2 (phosphatidylethanolamine, n-C16:1) (periplasm)
   phosphatidylethanolamine (dihexadec-9enoyl, n-C16:1) + H2O → 1-Acyl-sn-glycero-3-phosphoethanolamine (n-C16:1) + Hexadecenoate (n-C16:1) + H+  (periplasm)
   Genes: ECD_03700

242. Lysophospholipase L1 (2-acylglycerophosphoethanolamine, n-C16:1) (periplasm)
   1-Acyl-sn-glycero-3-phosphoethanolamine (n-C16:1) + H2O → Hexadecenoate (n-C16:1) + H+ + sn-Glycero-3-phosphoethanolamine  (periplasm)
   Genes: ECD_00445

243. Phospholipase A2 (phosphatidylethanolamine, n-C18:0) (periplasm)
   phosphatidylethanolamine (dioctadecanoyl, n-C18:0) + H2O → octadecanoate (n-C18:0) + H+ + 1-Acyl-sn-glycero-3-phosphoethanolamine (n-C18:0)  (periplasm)
   Genes: ECD_03700

244. Lysophospholipase L1 (2-acylglycerophosphoethanolamine, n-C18:0) (periplasm)
   1-Acyl-sn-glycero-3-phosphoethanolamine (n-C18:0) + H2O → H+ + sn-Glycero-3-phosphoethanolamine + octadecanoate (n-C18:0)  (periplasm)
   Genes: ECD_00445

245. Phospholipase A2 (phosphatidylethanolamine, n-C18:1) (periplasm)
   H2O + phosphatidylethanolamine (dioctadec-11-enoyl, n-C18:1) → H+ + 1-Acyl-sn-glycero-3-phosphoethanolamine (n-C18:1) + octadecenoate (n-C18:1)  (periplasm)
   Genes: ECD_03700

246. Lysophospholipase L1 (2-acylglycerophosphoethanolamine, n-C18:1) (periplasm)
   H2O + 1-Acyl-sn-glycero-3-phosphoethanolamine (n-C18:1) → H+ + sn-Glycero-3-phosphoethanolamine + octadecenoate (n-C18:1)  (periplasm)
   Genes: ECD_00445

Subsystem: Glycerophospholipid Metabolism